A KEGG organism pathway
Organism: Pseudomonas parafulva (Prokaryotes > Bacteria > other Gammaproteobacteria > Pseudomonas) (part 2 of 9)
Derived from the reference map by orthology, which does not show that the pathway is active here.

Reaction sequence 6
3) 6-Phospho-D-gluconate <=> D-Ribulose 5-phosphate. 6-Phospho-D-gluconate + NADP+ <=> D-Ribulose 5-phosphate + CO2 + NADPH + H+ (R01528, EC 1.1.1.44). Catalysed by 6-phosphogluconate dehydrogenase: NJ69_06420. Alternatively: 6-Phospho-D-gluconate + NAD+ <=> D-Ribulose 5-phosphate + CO2 + NADH + H+ (R10221, EC 1.1.1.343). Catalysed by 6-phosphogluconate dehydrogenase: NJ69_06420.
4) D-Ribulose 5-phosphate <=> D-Xylulose 5-phosphate (R01529, EC 5.1.3.1). Catalysed by ribulose-phosphate 3-epimerase: NJ69_16530.
5) From the product of step 3: D-Ribulose 5-phosphate <=> D-Ribose 5-phosphate. D-Ribose 5-phosphate <=> D-Ribulose 5-phosphate (R01056, EC 5.3.1.6). Catalysed by ribose 5-phosphate isomerase A: NJ69_18085.
6) D-Ribose 5-phosphate + D-Xylulose 5-phosphate <=> Sedoheptulose 7-phosphate + D-Glyceraldehyde 3-phosphate. Sedoheptulose 7-phosphate + D-Glyceraldehyde 3-phosphate <=> D-Ribose 5-phosphate + D-Xylulose 5-phosphate (R01641, EC 2.2.1.1). Catalysed by transketolase: NJ69_21005.
7) Sedoheptulose 7-phosphate + D-Glyceraldehyde 3-phosphate <=> D-Erythrose 4-phosphate + D-Fructose 6-phosphate (R08575, EC 2.2.1.2). Catalysed by transaldolase: NJ69_10370.
8) D-Erythrose 4-phosphate + D-Xylulose 5-phosphate <=> D-Fructose 6-phosphate + D-Glyceraldehyde 3-phosphate. D-Fructose 6-phosphate + D-Glyceraldehyde 3-phosphate <=> D-Erythrose 4-phosphate + D-Xylulose 5-phosphate (R01067, EC 2.2.1.1). Catalysed by transketolase: NJ69_21005.
9) D-Fructose 6-phosphate <=> alpha-D-Glucose 6-phosphate. alpha-D-Glucose 6-phosphate <=> D-Fructose 6-phosphate (R13199, EC 5.3.1.9). Catalysed by glucose-6-phosphate isomerase: NJ69_00360.
10) alpha-D-Glucose 6-phosphate <=> beta-D-Glucose 6-phosphate (R02739, EC 5.1.3.15, 5.3.1.9). Catalysed by glucose-6-phosphate 1-epimerase: NJ69_19435; glucose-6-phosphate isomerase: NJ69_00360.

Reaction sequence 7
1) Pyruvate <=> (S)-2-Acetolactate. (S)-2-Acetolactate + CO2 <=> 2 Pyruvate (R00226, EC 2.2.1.6). Catalysed by acetolactate synthase I/II/III large subunit: NJ69_00465, NJ69_02665; acetolactate synthase I/III small subunit: ilvH (NJ69_00470).
2) (S)-2-Acetolactate <=> 3-Hydroxy-3-methyl-2-oxobutanoic acid (R05071, EC 1.1.1.86). Catalysed by ketol-acid reductoisomerase: NJ69_00475.
3) 3-Hydroxy-3-methyl-2-oxobutanoic acid => (R)-2,3-Dihydroxy-3-methylbutanoate. (R)-2,3-Dihydroxy-3-methylbutanoate + NADP+ <=> 3-Hydroxy-3-methyl-2-oxobutanoic acid + NADPH + H+ (R04440, EC 1.1.1.86). Catalysed by ketol-acid reductoisomerase: NJ69_00475.
* Alternative to steps 2-3: (S)-2-Acetolactate => (R)-2,3-Dihydroxy-3-methylbutanoate. (R)-2,3-Dihydroxy-3-methylbutanoate + NADP+ <=> (S)-2-Acetolactate + NADPH + H+ (R04439, EC 1.1.1.86). Catalysed by ketol-acid reductoisomerase: NJ69_00475.
4) (R)-2,3-Dihydroxy-3-methylbutanoate <=> 3-Methyl-2-oxobutanoic acid. (R)-2,3-Dihydroxy-3-methylbutanoate <=> 3-Methyl-2-oxobutanoic acid + H2O (R04441, EC 4.2.1.9). Catalysed by dihydroxy-acid dehydratase: NJ69_19925.
5) 3-Methyl-2-oxobutanoic acid <=> L-Valine. L-Valine + 2-Oxoglutarate <=> 3-Methyl-2-oxobutanoic acid + L-Glutamate (R01214, EC 2.6.1.42). Catalysed by branched-chain amino acid aminotransferase: NJ69_06320.
6) New starting compound: 2-Oxobutanoate <=> (S)-2-Aceto-2-hydroxybutanoate. Pyruvate + 2-Oxobutanoate <=> (S)-2-Aceto-2-hydroxybutanoate + CO2 (R08648, EC 2.2.1.6). Catalysed by acetolactate synthase I/II/III large subunit: NJ69_00465, NJ69_02665; acetolactate synthase I/III small subunit: ilvH.
7) (S)-2-Aceto-2-hydroxybutanoate <=> (R)-3-Hydroxy-3-methyl-2-oxopentanoate (R05069, EC 1.1.1.86). Catalysed by ketol-acid reductoisomerase: NJ69_00475.
8) (R)-3-Hydroxy-3-methyl-2-oxopentanoate => (R)-2,3-Dihydroxy-3-methylpentanoate. (R)-2,3-Dihydroxy-3-methylpentanoate + NADP+ <=> (R)-3-Hydroxy-3-methyl-2-oxopentanoate + NADPH + H+ (R05068, EC 1.1.1.86). Catalysed by ketol-acid reductoisomerase: NJ69_00475.
9) (R)-2,3-Dihydroxy-3-methylpentanoate <=> (S)-3-Methyl-2-oxopentanoic acid. (R)-2,3-Dihydroxy-3-methylpentanoate <=> (S)-3-Methyl-2-oxopentanoic acid + H2O (R05070, EC 4.2.1.9). Catalysed by dihydroxy-acid dehydratase: NJ69_19925.
10) (S)-3-Methyl-2-oxopentanoic acid <=> L-Isoleucine. L-Isoleucine + 2-Oxoglutarate <=> (S)-3-Methyl-2-oxopentanoic acid + L-Glutamate (R02199, EC 2.6.1.42). Catalysed by branched-chain amino acid aminotransferase: NJ69_06320.

Reaction sequence 8
1) L-Glutamate <=> L-Glutamyl-tRNA(Glu). tRNA(Glu) + L-Glutamate + ATP <=> L-Glutamyl-tRNA(Glu) + Diphosphate + AMP (R05578, EC 6.1.1.17). Catalysed by glutamyl-tRNA synthetase: NJ69_03820.
2) L-Glutamyl-tRNA(Glu) <=> (S)-4-Amino-5-oxopentanoate. L-Glutamyl-tRNA(Glu) + NADPH + H+ <=> (S)-4-Amino-5-oxopentanoate + tRNA(Glu) + NADP+ (R04109, EC 1.2.1.70). Catalysed by glutamyl-tRNA reductase: NJ69_14545.
3) (S)-4-Amino-5-oxopentanoate <=> 5-Aminolevulinate. 5-Aminolevulinate <=> (S)-4-Amino-5-oxopentanoate (R02272, EC 5.4.3.8). Catalysed by glutamate-1-semialdehyde 2,1-aminomutase: NJ69_15540.
4) 5-Aminolevulinate <=> Porphobilinogen. 2 5-Aminolevulinate <=> Porphobilinogen + 2 H2O (R00036, EC 4.2.1.24). Catalysed by porphobilinogen synthase: NJ69_18240.
5) Porphobilinogen <=> Hydroxymethylbilane. 4 Porphobilinogen + H2O <=> Hydroxymethylbilane + 4 Ammonia (R00084, EC 2.5.1.61). Catalysed by hydroxymethylbilane synthase: NJ69_17590.
6) Hydroxymethylbilane <=> Uroporphyrinogen III. Hydroxymethylbilane <=> Uroporphyrinogen III + H2O (R03165, EC 4.2.1.75). Catalysed by uroporphyrinogen-III synthase: NJ69_17585.
7) Uroporphyrinogen III <=> Coproporphyrinogen III. Uroporphyrinogen III <=> Coproporphyrinogen III + 4 CO2 (R03197, EC 4.1.1.37). Catalysed by uroporphyrinogen decarboxylase: hemE (NJ69_20195).
8) Coproporphyrinogen III <=> Protoporphyrinogen IX. Coproporphyrinogen III + Oxygen <=> Protoporphyrinogen IX + 2 CO2 + 2 H2O (R03220, EC 1.3.3.3). Catalysed by coproporphyrinogen III oxidase: NJ69_18755. Alternatively: Coproporphyrinogen III + 2 S-Adenosyl-L-methionine <=> Protoporphyrinogen IX + 2 CO2 + 2 L-Methionine + 2 5'-Deoxyadenosine (R06895, EC 1.3.98.3). Catalysed by oxygen-independent coproporphyrinogen III oxidase: NJ69_10670.
9) Protoporphyrinogen IX <=> Protoporphyrin. Protoporphyrinogen IX + 3 Acceptor <=> Protoporphyrin + 3 Reduced acceptor (R12605, EC 1.3.99.-). Catalysed by protoporphyrinogen IX oxidase: NJ69_16455.
10) Protoporphyrin <=> Heme. Protoporphyrin + Fe2+ <=> Heme + 2 H+ (R00310, EC 4.98.1.1). Catalysed by protoporphyrin/coproporphyrin ferrochelatase: NJ69_14490.

Reaction sequence 9
1) L-Aspartate <=> 4-Phospho-L-aspartate. ATP + L-Aspartate <=> ADP + 4-Phospho-L-aspartate (R00480, EC 2.7.2.4). Catalysed by aspartate kinase: NJ69_11220.
2) 4-Phospho-L-aspartate <=> L-Aspartate 4-semialdehyde. L-Aspartate 4-semialdehyde + Orthophosphate + NADP+ <=> 4-Phospho-L-aspartate + NADPH + H+ (R02291, EC 1.2.1.11). Catalysed by aspartate-semialdehyde dehydrogenase: NJ69_03900.
3) L-Aspartate 4-semialdehyde <=> (2S,4S)-4-Hydroxy-2,3,4,5-tetrahydrodipicolinate. L-Aspartate 4-semialdehyde + Pyruvate <=> (2S,4S)-4-Hydroxy-2,3,4,5-tetrahydrodipicolinate + H2O (R10147, EC 4.3.3.7). Catalysed by 4-hydroxy-tetrahydrodipicolinate synthase: NJ69_02935, NJ69_12310.
4) (2S,4S)-4-Hydroxy-2,3,4,5-tetrahydrodipicolinate <=> 2,3,4,5-Tetrahydrodipicolinate. 2,3,4,5-Tetrahydrodipicolinate + NAD+ + H2O <=> (2S,4S)-4-Hydroxy-2,3,4,5-tetrahydrodipicolinate + NADH + H+ (R04198, EC 1.17.1.8). Catalysed by 4-hydroxy-tetrahydrodipicolinate reductase: NJ69_00240. Alternatively: 2,3,4,5-Tetrahydrodipicolinate + NADP+ + H2O <=> (2S,4S)-4-Hydroxy-2,3,4,5-tetrahydrodipicolinate + NADPH + H+ (R04199, EC 1.17.1.8). Catalysed by 4-hydroxy-tetrahydrodipicolinate reductase: NJ69_00240.
5) 2,3,4,5-Tetrahydrodipicolinate <=> N-Succinyl-2-L-amino-6-oxoheptanedioate. Succinyl-CoA + 2,3,4,5-Tetrahydrodipicolinate + H2O <=> CoA + N-Succinyl-2-L-amino-6-oxoheptanedioate (R04365, EC 2.3.1.117). Catalysed by 2,3,4,5-tetrahydropyridine-2,6-dicarboxylate N-succinyltransferase: NJ69_12900.
6) N-Succinyl-2-L-amino-6-oxoheptanedioate <=> N-Succinyl-LL-2,6-diaminoheptanedioate. N-Succinyl-LL-2,6-diaminoheptanedioate + 2-Oxoglutarate <=> N-Succinyl-2-L-amino-6-oxoheptanedioate + L-Glutamate (R04475, EC 2.6.1.17). Catalysed by acetylornithine/N-succinyldiaminopimelate aminotransferase: NJ69_21050; N-succinyldiaminopimelate aminotransferase: NJ69_12885.
7) N-Succinyl-LL-2,6-diaminoheptanedioate <=> LL-2,6-Diaminoheptanedioate. N-Succinyl-LL-2,6-diaminoheptanedioate + H2O <=> Succinate + LL-2,6-Diaminoheptanedioate (R02734, EC 3.5.1.18). Catalysed by succinyl-diaminopimelate desuccinylase: NJ69_12925.
8) LL-2,6-Diaminoheptanedioate <=> meso-2,6-Diaminoheptanedioate (R02735, EC 5.1.1.7). Catalysed by diaminopimelate epimerase: NJ69_17650.
9) meso-2,6-Diaminoheptanedioate <=> L-Lysine. meso-2,6-Diaminoheptanedioate <=> L-Lysine + CO2 (R00451, EC 4.1.1.20). Catalysed by diaminopimelate decarboxylase: NJ69_17645.

Reaction sequence 10
1) Cob(II)yrinate a,c diamide <=> Adenosyl cobyrinate a,c diamide. 2 ATP + 2 Cob(II)yrinate a,c diamide + [Reduced NADPH---hemoprotein reductase] <=> 2 Triphosphate + 2 Adenosyl cobyrinate a,c diamide + [Oxidized NADPH---hemoprotein reductase] (R12184, EC 2.5.1.17). Catalysed by cob(I)alamin adenosyltransferase: NJ69_13530; cob(I)alamin adenosyltransferase: NJ69_12260.
2) Adenosyl cobyrinate a,c diamide <=> Adenosyl cobyrinate hexaamide. Adenosyl cobyrinate a,c diamide + 4 L-Glutamine + 4 ATP + 4 H2O <=> Adenosyl cobyrinate hexaamide + 4 L-Glutamate + 4 Orthophosphate + 4 ADP (R05225, EC 6.3.5.10). Catalysed by adenosylcobyric acid synthase: NJ69_12235.
3) Adenosyl cobyrinate hexaamide <=> Adenosyl cobinamide. ATP + Adenosyl cobyrinate hexaamide + (R)-1-Aminopropan-2-ol <=> ADP + Orthophosphate + Adenosyl cobinamide (R07302, EC 6.3.1.10). Catalysed by cobalamin biosynthesis protein CobC: NJ69_12240; adenosylcobinamide-phosphate synthase: NJ69_12245.
4) Adenosyl cobinamide <=> Adenosyl cobinamide phosphate. Adenosyl cobinamide + ATP <=> Adenosyl cobinamide phosphate + ADP (R05221, EC 2.7.1.156). Catalysed by adenosylcobinamide kinase / adenosylcobinamide-phosphate guanylyltransferase: NJ69_12230. Alternatively: Adenosyl cobinamide + GTP <=> Adenosyl cobinamide phosphate + GDP (R06558, EC 2.7.1.156). Catalysed by adenosylcobinamide kinase / adenosylcobinamide-phosphate guanylyltransferase: NJ69_12230.
* Alternative to steps 3-4: Adenosyl cobyrinate hexaamide <=> Adenosyl cobinamide phosphate. Adenosyl cobyrinate hexaamide + D-1-Aminopropan-2-ol O-phosphate + ATP <=> Adenosyl cobinamide phosphate + ADP + Orthophosphate (R06529, EC 6.3.1.10). Catalysed by cobalamin biosynthesis protein CobC: NJ69_12240; adenosylcobinamide-phosphate synthase: NJ69_12245.
5) Adenosyl cobinamide phosphate <=> Adenosine-GDP-cobinamide. Adenosyl cobinamide phosphate + GTP <=> Adenosine-GDP-cobinamide + Diphosphate (R05222, EC 2.7.7.62). Catalysed by adenosylcobinamide kinase / adenosylcobinamide-phosphate guanylyltransferase: NJ69_12230.
6) New starting compound: Dimethylbenzimidazole <=> N1-(5-Phospho-alpha-D-ribosyl)-5,6-dimethylbenzimidazole. Nicotinate D-ribonucleotide + Dimethylbenzimidazole <=> Nicotinate + N1-(5-Phospho-alpha-D-ribosyl)-5,6-dimethylbenzimidazole + H+ (R04148, EC 2.4.2.21). Catalysed by nicotinate-nucleotide--dimethylbenzimidazole phosphoribosyltransferase: NJ69_12225.
7) N1-(5-Phospho-alpha-D-ribosyl)-5,6-dimethylbenzimidazole <=> alpha-Ribazole. N1-(5-Phospho-alpha-D-ribosyl)-5,6-dimethylbenzimidazole + H2O <=> alpha-Ribazole + Orthophosphate (R04594, EC 3.1.3.73). Catalysed by alpha-ribazole phosphatase: NJ69_12220.
8) Adenosine-GDP-cobinamide + alpha-Ribazole <=> Cobamide coenzyme. Cobamide coenzyme + GMP <=> Adenosine-GDP-cobinamide + alpha-Ribazole (R05223, EC 2.7.8.26). Catalysed by adenosylcobinamide-GDP ribazoletransferase: NJ69_12215.

Reaction sequence 11 (genes listed for only part of it)
1) L-Lysine <=> 5-Aminopentanamide. L-Lysine + Oxygen <=> 5-Aminopentanamide + CO2 + H2O (R00449, EC 1.13.12.2). Catalysed by lysine 2-monooxygenase: NJ69_16690.
2) 5-Aminopentanamide <=> 5-Aminopentanoate. 5-Aminopentanamide + H2O <=> 5-Aminopentanoate + Ammonia (R02273, EC 3.5.1.30). Catalysed by 5-aminopentanamidase: NJ69_16695.
3) 5-Aminopentanoate <=> 5-Oxopentanoate. 5-Aminopentanoate + 2-Oxoglutarate <=> 5-Oxopentanoate + L-Glutamate (R02274, EC 2.6.1.48). Catalysed by 5-aminovalerate/4-aminobutyrate aminotransferase: NJ69_17510.
4) 5-Oxopentanoate <=> Glutarate. 5-Oxopentanoate + NAD+ + H2O <=> Glutarate + NADH + H+ (R02401, EC 1.2.1.20). Catalysed by succinate-semialdehyde dehydrogenase / glutarate-semialdehyde dehydrogenase: gabD (NJ69_17515).
5) Glutarate + 2-Oxoglutarate <=> (S)-2-Hydroxyglutarate + Succinate. Reaction R12216. No gene is listed for this step.
6) (S)-2-Hydroxyglutarate <=> 2-Oxoglutarate. (S)-2-Hydroxyglutarate + Quinone <=> 2-Oxoglutarate + Hydroquinone (R12217, EC 1.1.5.13). Catalysed by (S)-2-hydroxyglutarate dehydrogenase: NJ69_04380.
7) From the product of step 4: Glutarate <=> Glutaryl-CoA. Glutarate + Succinyl-CoA <=> Glutaryl-CoA + Succinate (R13035, EC 2.8.3.-). Catalysed by glutaryl-CoA transferase: NJ69_19670.
8) Glutaryl-CoA <=> Crotonoyl-CoA. Glutaryl-CoA + Electron-transferring flavoprotein <=> Crotonoyl-CoA + Reduced electron-transferring flavoprotein + CO2 (R02488, EC 1.3.8.6). Catalysed by glutaryl-CoA dehydrogenase: NJ69_19665.
9) Crotonoyl-CoA <=> (S)-3-Hydroxybutanoyl-CoA. Reaction R03026 (NJ69_09765, fadB), as in step 26 of reaction sequence 2.
10) (S)-3-Hydroxybutanoyl-CoA <=> Acetoacetyl-CoA. Reaction R01975 (fadB), as in step 27 of reaction sequence 2.
11) Acetoacetyl-CoA <=> Acetyl-CoA. Reaction R00238 (NJ69_09775, NJ69_14155, NJ69_22025, fadA), as in step 28 of reaction sequence 2.

Reaction sequence 12
1) GTP <=> 2,5-Diamino-6-(5-phospho-D-ribosylamino)pyrimidin-4(3H)-one. GTP + 4 H2O <=> Formate + 2,5-Diamino-6-(5-phospho-D-ribosylamino)pyrimidin-4(3H)-one + 2 Orthophosphate (R00425, EC 3.5.4.25). Catalysed by GTP cyclohydrolase II: NJ69_03275, NJ69_15965; 3,4-dihydroxy 2-butanone 4-phosphate synthase / GTP cyclohydrolase II: NJ69_06455, NJ69_15995.
2) 2,5-Diamino-6-(5-phospho-D-ribosylamino)pyrimidin-4(3H)-one <=> 5-Amino-6-(5'-phosphoribosylamino)uracil. 2,5-Diamino-6-(5-phospho-D-ribosylamino)pyrimidin-4(3H)-one + H2O <=> 5-Amino-6-(5'-phosphoribosylamino)uracil + Ammonia (R03459, EC 3.5.4.26). Catalysed by diaminohydroxyphosphoribosylaminopyrimidine deaminase / 5-amino-6-(5-phosphoribosylamino)uracil reductase: NJ69_03285, NJ69_16005.
3) 5-Amino-6-(5'-phosphoribosylamino)uracil <=> 5-Amino-6-(5'-phospho-D-ribitylamino)uracil. 5-Amino-6-(5'-phospho-D-ribitylamino)uracil + NADP+ <=> 5-Amino-6-(5'-phosphoribosylamino)uracil + NADPH + H+ (R03458, EC 1.1.1.193). Catalysed by diaminohydroxyphosphoribosylaminopyrimidine deaminase / 5-amino-6-(5-phosphoribosylamino)uracil reductase: NJ69_03285, NJ69_16005.
4) 5-Amino-6-(5'-phospho-D-ribitylamino)uracil <=> 5-Amino-6-(1-D-ribitylamino)uracil. 5-Amino-6-(5'-phospho-D-ribitylamino)uracil + H2O <=> 5-Amino-6-(1-D-ribitylamino)uracil + Orthophosphate (R07280, EC 3.1.3.104). Catalysed by FMN hydrolase / 5-amino-6-(5-phospho-D-ribitylamino)uracil phosphatase: NJ69_17665.
5) New starting compound: D-Ribulose 5-phosphate <=> L-3,4-Dihydroxybutan-2-one 4-phosphate. D-Ribulose 5-phosphate <=> L-3,4-Dihydroxybutan-2-one 4-phosphate + Formate (R07281, EC 4.1.99.12). Catalysed by 3,4-dihydroxy 2-butanone 4-phosphate synthase / GTP cyclohydrolase II: NJ69_06455, NJ69_15995.
6) 5-Amino-6-(1-D-ribitylamino)uracil + L-3,4-Dihydroxybutan-2-one 4-phosphate <=> 6,7-Dimethyl-8-(D-ribityl)lumazine. 5-Amino-6-(1-D-ribitylamino)uracil + L-3,4-Dihydroxybutan-2-one 4-phosphate <=> 6,7-Dimethyl-8-(D-ribityl)lumazine + 2 H2O + Orthophosphate (R04457, EC 2.5.1.78). Catalysed by 6,7-dimethyl-8-ribityllumazine synthase: ribH (NJ69_15990).
7) 6,7-Dimethyl-8-(D-ribityl)lumazine <=> Riboflavin. 2 6,7-Dimethyl-8-(D-ribityl)lumazine <=> Riboflavin + 5-Amino-6-(1-D-ribitylamino)uracil (R00066, EC 2.5.1.9). Catalysed by riboflavin synthase: NJ69_16000.
8) Riboflavin <=> FMN. ATP + Riboflavin <=> ADP + FMN (R00549, EC 2.7.1.26). Catalysed by riboflavin kinase / FMN adenylyltransferase: NJ69_00545.
9) FMN <=> FAD. ATP + FMN <=> Diphosphate + FAD (R00161, EC 2.7.7.2). Catalysed by riboflavin kinase / FMN adenylyltransferase: NJ69_00545.

Reaction sequence 13 (genes listed for only part of it)
1) 5-Phospho-alpha-D-ribose 1-diphosphate <=> 1-(5-Phospho-D-ribosyl)-ATP. 1-(5-Phospho-D-ribosyl)-ATP + Diphosphate <=> ATP + 5-Phospho-alpha-D-ribose 1-diphosphate (R01071, EC 2.4.2.17). Catalysed by ATP phosphoribosyltransferase: hisG (NJ69_01435); ATP phosphoribosyltransferase regulatory subunit: hisZ (NJ69_21425).
2) 1-(5-Phospho-D-ribosyl)-ATP <=> Phosphoribosyl-AMP. 1-(5-Phospho-D-ribosyl)-ATP + H2O <=> Phosphoribosyl-AMP + Diphosphate (R04035, EC 3.6.1.31). Catalysed by phosphoribosyl-ATP pyrophosphohydrolase: NJ69_20780.
3) Phosphoribosyl-AMP <=> 5-(5-Phospho-D-ribosylaminoformimino)-1-(5-phosphoribosyl)-imidazole-4-carboxamide. Phosphoribosyl-AMP + H2O <=> 5-(5-Phospho-D-ribosylaminoformimino)-1-(5-phosphoribosyl)-imidazole-4-carboxamide (R04037, EC 3.5.4.19). Catalysed by phosphoribosyl-AMP cyclohydrolase: hisI (NJ69_20785).
4) 5-(5-Phospho-D-ribosylaminoformimino)-1-(5-phosphoribosyl)-imidazole-4-carboxamide <=> N-(5'-Phospho-D-1'-ribulosylformimino)-5-amino-1-(5''-phospho-D-ribosyl)-4-imidazolecarboxamide (R04640, EC 5.3.1.16). Catalysed by phosphoribosylformimino-5-aminoimidazole carboxamide ribotide isomerase: NJ69_17115.
5) N-(5'-Phospho-D-1'-ribulosylformimino)-5-amino-1-(5''-phospho-D-ribosyl)-4-imidazolecarboxamide <=> D-erythro-1-(Imidazol-4-yl)glycerol 3-phosphate. N-(5'-Phospho-D-1'-ribulosylformimino)-5-amino-1-(5''-phospho-D-ribosyl)-4-imidazolecarboxamide + L-Glutamine <=> D-erythro-1-(Imidazol-4-yl)glycerol 3-phosphate + 1-(5'-Phosphoribosyl)-5-amino-4-imidazolecarboxamide + L-Glutamate (R04558, EC 4.3.2.10). Catalysed by imidazole glycerol-phosphate synthase subunit HisF: NJ69_17110; imidazole glycerol-phosphate synthase subunit HisH: hisH (NJ69_17125).
6) D-erythro-1-(Imidazol-4-yl)glycerol 3-phosphate <=> 3-(Imidazol-4-yl)-2-oxopropyl phosphate. D-erythro-1-(Imidazol-4-yl)glycerol 3-phosphate <=> 3-(Imidazol-4-yl)-2-oxopropyl phosphate + H2O (R03457, EC 4.2.1.19). Catalysed by imidazoleglycerol-phosphate dehydratase: NJ69_17130.
7) 3-(Imidazol-4-yl)-2-oxopropyl phosphate <=> L-Histidinol phosphate. L-Histidinol phosphate + 2-Oxoglutarate <=> 3-(Imidazol-4-yl)-2-oxopropyl phosphate + L-Glutamate (R03243, EC 2.6.1.9). Catalysed by histidinol-phosphate aminotransferase: NJ69_01445, NJ69_04535.
8) L-Histidinol phosphate <=> L-Histidinol. Reaction R03013. No gene is listed for this step.
9) L-Histidinol <=> L-Histidinal. L-Histidinol + NAD+ <=> L-Histidinal + NADH + H+ (R03012, EC 1.1.1.23). Catalysed by histidinol dehydrogenase: NJ69_01440.
10) L-Histidinal <=> L-Histidine. L-Histidinal + H2O + NAD+ <=> L-Histidine + NADH + H+ (R01163, EC 1.1.1.23). Catalysed by histidinol dehydrogenase: NJ69_01440.

Reaction sequence 14
1) L-Leucine <=> 4-Methyl-2-oxopentanoate. L-Leucine + 2-Oxoglutarate <=> 4-Methyl-2-oxopentanoate + L-Glutamate (R01090, EC 2.6.1.42). Catalysed by branched-chain amino acid aminotransferase: NJ69_06320.
2) 4-Methyl-2-oxopentanoate + Enzyme N6-(lipoyl)lysine => [Dihydrolipoyllysine-residue (2-methylpropanoyl)transferase] S-(3-methylbutanoyl)dihydrolipoyllysine. 4-Methyl-2-oxopentanoate + Thiamin diphosphate <=> 3-Methyl-1-hydroxybutyl-ThPP + CO2 (R07601, EC 1.2.4.4). Catalysed by 2-oxoisovalerate dehydrogenase E1 component subunit alpha: NJ69_11160; 2-oxoisovalerate dehydrogenase E1 component subunit beta: NJ69_11165. Then: 3-Methyl-1-hydroxybutyl-ThPP + Enzyme N6-(lipoyl)lysine <=> [Dihydrolipoyllysine-residue (2-methylpropanoyl)transferase] S-(3-methylbutanoyl)dihydrolipoyllysine + Thiamin diphosphate (R07602, EC 1.2.4.4). Catalysed by 2-oxoisovalerate dehydrogenase E1 component subunit alpha: NJ69_11160; 2-oxoisovalerate dehydrogenase E1 component subunit beta: NJ69_11165.
3) [Dihydrolipoyllysine-residue (2-methylpropanoyl)transferase] S-(3-methylbutanoyl)dihydrolipoyllysine <=> 3-Methylbutanoyl-CoA + Enzyme N6-(dihydrolipoyl)lysine. 3-Methylbutanoyl-CoA + Enzyme N6-(dihydrolipoyl)lysine <=> CoA + [Dihydrolipoyllysine-residue (2-methylpropanoyl)transferase] S-(3-methylbutanoyl)dihydrolipoyllysine (R04097, EC 2.3.1.168). Catalysed by 2-oxoisovalerate dehydrogenase E2 component (dihydrolipoyl transacylase): NJ69_11170.
4) Enzyme N6-(dihydrolipoyl)lysine <=> Enzyme N6-(lipoyl)lysine. Reaction R07618 (NJ69_10120, NJ69_11175), as in step 6 of reaction sequence 3.
5) From the product of step 3: 3-Methylbutanoyl-CoA <=> 3-Methylcrotonyl-CoA. 3-Methylbutanoyl-CoA + FAD <=> 3-Methylcrotonyl-CoA + FADH2 (R04095, EC 1.3.8.4, 1.3.8.7). Catalysed by acyl-CoA dehydrogenase: NJ69_03180, NJ69_09735, NJ69_15115; isovaleryl-CoA dehydrogenase: NJ69_14635.
6) 3-Methylcrotonyl-CoA <=> 3-Methylglutaconyl-CoA. ATP + 3-Methylcrotonyl-CoA + HCO3- <=> ADP + Orthophosphate + 3-Methylglutaconyl-CoA (R04138, EC 6.4.1.4). Catalysed by 3-methylcrotonyl-CoA carboxylase alpha subunit: NJ69_14650; 3-methylcrotonyl-CoA carboxylase beta subunit: NJ69_14640.
7) 3-Methylglutaconyl-CoA <=> (S)-3-Hydroxy-3-methylglutaryl-CoA. (S)-3-Hydroxy-3-methylglutaryl-CoA <=> 3-Methylglutaconyl-CoA + H2O (R02085, EC 4.2.1.18). Catalysed by methylglutaconyl-CoA hydratase: NJ69_14645.
8) (S)-3-Hydroxy-3-methylglutaryl-CoA <=> Acetoacetate. (S)-3-Hydroxy-3-methylglutaryl-CoA <=> Acetyl-CoA + Acetoacetate (R01360, EC 4.1.3.4). Catalysed by hydroxymethylglutaryl-CoA lyase: NJ69_09100.

Reaction sequence 15
1) Chorismate <=> 4-Hydroxybenzoate. 4-Hydroxybenzoate + Pyruvate <=> Chorismate (R01302, EC 4.1.3.40). Catalysed by chorismate lyase: NJ69_19500.
2) 4-Hydroxybenzoate + all-trans-Polyprenyl diphosphate <=> 4-Hydroxy-3-polyprenylbenzoate. all-trans-Polyprenyl diphosphate + 4-Hydroxybenzoate <=> 4-Hydroxy-3-polyprenylbenzoate + Diphosphate (R05000, EC 2.5.1.39). Catalysed by 4-hydroxybenzoate polyprenyltransferase: ubiA (NJ69_19495).
3) 4-Hydroxy-3-polyprenylbenzoate <=> 2-Polyprenylphenol. 2-Polyprenylphenol + CO2 <=> 4-Hydroxy-3-polyprenylbenzoate (R04985, EC 4.1.1.98). Catalysed by 4-hydroxy-3-polyprenylbenzoate decarboxylase: NJ69_18215; flavin prenyltransferase: NJ69_15710.
4) 2-Polyprenylphenol <=> 2-Polyprenyl-6-hydroxyphenol. 2-Polyprenylphenol + NADPH + H+ + Oxygen <=> 2-Polyprenyl-6-hydroxyphenol + NADP+ + H2O (R08768, EC 1.14.13.240). Catalysed by 2-polyprenylphenol 6-hydroxylase: NJ69_19880.
5) 2-Polyprenyl-6-hydroxyphenol <=> 2-Polyprenyl-6-methoxyphenol. 2-Polyprenyl-6-hydroxyphenol + S-Adenosyl-L-methionine <=> 2-Polyprenyl-6-methoxyphenol + S-Adenosyl-L-homocysteine (R08769, EC 2.1.1.222). Catalysed by 2-polyprenyl-6-hydroxyphenyl methylase / 3-demethylubiquinone-9 3-methyltransferase: NJ69_11795.
6) 2-Polyprenyl-6-methoxyphenol <=> 2-Methoxy-6-all-trans-polyprenyl-1,4-benzoquinol. 2-Polyprenyl-6-methoxyphenol + Oxygen <=> 2-Methoxy-6-all-trans-polyprenyl-1,4-benzoquinol + H2O (R12658, EC 1.14.13.-). Catalysed by 2-octaprenyl-6-methoxyphenol hydroxylase: NJ69_19870.
7) 2-Methoxy-6-all-trans-polyprenyl-1,4-benzoquinol <=> 5-Methoxy-2-methyl-3-(all-trans-polyprenyl)benzene-1,4-diol. S-Adenosyl-L-methionine + 2-Methoxy-6-all-trans-polyprenyl-1,4-benzoquinol <=> S-Adenosyl-L-homocysteine + 5-Methoxy-2-methyl-3-(all-trans-polyprenyl)benzene-1,4-diol (R09737, EC 2.1.1.201). Catalysed by demethylmenaquinone methyltransferase / 2-methoxy-6-polyprenyl-1,4-benzoquinol methylase: ubiE (NJ69_20800).
8) 5-Methoxy-2-methyl-3-(all-trans-polyprenyl)benzene-1,4-diol <=> 3-Demethylubiquinol. 5-Methoxy-2-methyl-3-(all-trans-polyprenyl)benzene-1,4-diol + Reduced acceptor + Oxygen <=> 3-Demethylubiquinol + Acceptor + H2O (R12067, EC 1.14.99.60). Catalysed by 3-demethoxyubiquinol 3-hydroxylase: NJ69_16475.
9) 3-Demethylubiquinol <=> Ubiquinol. S-Adenosyl-L-methionine + 3-Demethylubiquinol <=> S-Adenosyl-L-homocysteine + Ubiquinol (R12657, EC 2.1.1.64). Catalysed by 2-polyprenyl-6-hydroxyphenyl methylase / 3-demethylubiquinone-9 3-methyltransferase: NJ69_11795.

Reaction sequence 16
1) D-Glyceraldehyde 3-phosphate + Pyruvate <=> 1-Deoxy-D-xylulose 5-phosphate. Pyruvate + D-Glyceraldehyde 3-phosphate <=> 1-Deoxy-D-xylulose 5-phosphate + CO2 (R05636, EC 2.2.1.7). Catalysed by 1-deoxy-D-xylulose-5-phosphate synthase: NJ69_15950.
2) 1-Deoxy-D-xylulose 5-phosphate <=> 2-C-Methyl-D-erythritol 4-phosphate. 2-C-Methyl-D-erythritol 4-phosphate + NADP+ <=> 1-Deoxy-D-xylulose 5-phosphate + NADPH + H+ (R05688, EC 1.1.1.267). Catalysed by 1-deoxy-D-xylulose-5-phosphate reductoisomerase: NJ69_12840.
3) 2-C-Methyl-D-erythritol 4-phosphate <=> 4-(Cytidine 5'-diphospho)-2-C-methyl-D-erythritol. 2-C-Methyl-D-erythritol 4-phosphate + CTP <=> 4-(Cytidine 5'-diphospho)-2-C-methyl-D-erythritol + Diphosphate (R05633, EC 2.7.7.60). Catalysed by 2-C-methyl-D-erythritol 4-phosphate cytidylyltransferase: ispD (NJ69_12760).
4) 4-(Cytidine 5'-diphospho)-2-C-methyl-D-erythritol <=> 2-Phospho-4-(cytidine 5'-diphospho)-2-C-methyl-D-erythritol. 4-(Cytidine 5'-diphospho)-2-C-methyl-D-erythritol + ATP <=> 2-Phospho-4-(cytidine 5'-diphospho)-2-C-methyl-D-erythritol + ADP (R05634, EC 2.7.1.148). Catalysed by 4-diphosphocytidyl-2-C-methyl-D-erythritol kinase: NJ69_14560.
5) 2-Phospho-4-(cytidine 5'-diphospho)-2-C-methyl-D-erythritol <=> 2-C-Methyl-D-erythritol 2,4-cyclodiphosphate. 2-Phospho-4-(cytidine 5'-diphospho)-2-C-methyl-D-erythritol <=> 2-C-Methyl-D-erythritol 2,4-cyclodiphosphate + CMP (R05637, EC 4.6.1.12). Catalysed by 2-C-methyl-D-erythritol 2,4-cyclodiphosphate synthase: ispF (NJ69_12740).
6) 2-C-Methyl-D-erythritol 2,4-cyclodiphosphate <=> 1-Hydroxy-2-methyl-2-butenyl 4-diphosphate. 2-C-Methyl-D-erythritol 2,4-cyclodiphosphate + 2 Reduced ferredoxin <=> 1-Hydroxy-2-methyl-2-butenyl 4-diphosphate + H2O + 2 Oxidized ferredoxin (R08689, EC 1.17.7.1). Catalysed by (E)-4-hydroxy-3-methylbut-2-enyl-diphosphate synthase: NJ69_01085. Alternatively: 1-Hydroxy-2-methyl-2-butenyl 4-diphosphate + H2O + Oxidized flavodoxin <=> 2-C-Methyl-D-erythritol 2,4-cyclodiphosphate + Reduced flavodoxin (R10859, EC 1.17.7.3). Catalysed by (E)-4-hydroxy-3-methylbut-2-enyl-diphosphate synthase: NJ69_01085.
7) 1-Hydroxy-2-methyl-2-butenyl 4-diphosphate <=> Isopentenyl diphosphate. 1-Hydroxy-2-methyl-2-butenyl 4-diphosphate + 2 Reduced ferredoxin + 2 H+ <=> Isopentenyl diphosphate + 2 Oxidized ferredoxin + H2O (R05884, EC 1.17.7.4). Catalysed by 4-hydroxy-3-methylbut-2-en-1-yl diphosphate reductase: ispH (NJ69_00565).
8) Isopentenyl diphosphate <=> Dimethylallyl diphosphate (R01123, EC 5.3.3.2). Catalysed by isopentenyl-diphosphate Delta-isomerase: NJ69_06695.

Reaction sequence 17
1) ADP <=> dADP. dADP + Thioredoxin disulfide + H2O <=> Thioredoxin + ADP (R02017, EC 1.17.4.1). Catalysed by ribonucleoside-diphosphate reductase alpha chain: NJ69_02685; ribonucleoside-diphosphate reductase beta chain: NJ69_02680.
2) dADP <=> dATP. ATP + dADP <=> ADP + dATP (R01137, EC 2.7.4.6). Catalysed by nucleoside-diphosphate kinase: NJ69_01065.
3) New starting compound: GDP <=> dGDP. dGDP + Thioredoxin disulfide + H2O <=> GDP + Thioredoxin (R02019, EC 1.17.4.1). Catalysed by ribonucleoside-diphosphate reductase alpha chain: NJ69_02685; ribonucleoside-diphosphate reductase beta chain: NJ69_02680.
4) dGDP <=> dGTP. ATP + dGDP <=> ADP + dGTP (R01857, EC 2.7.4.6). Catalysed by nucleoside-diphosphate kinase: NJ69_01065.
5) New starting compound: CDP <=> dCDP. dCDP + Thioredoxin disulfide + H2O <=> Thioredoxin + CDP (R02024, EC 1.17.4.1). Catalysed by ribonucleoside-diphosphate reductase alpha chain: NJ69_02685; ribonucleoside-diphosphate reductase beta chain: NJ69_02680.
6) dCDP <=> dCTP. ATP + dCDP <=> ADP + dCTP (R02326, EC 2.7.4.6). Catalysed by nucleoside-diphosphate kinase: NJ69_01065.

This pathway is Metabolic pathways - Pseudomonas parafulva.
KEGG pathway ppv01100
